Path2Models BMID000000141753: Valine, leucine and isoleucine biosynthesis
Organism: Rickettsia rickettsii str. Hlp#2
8 reactions and 2 genes.
The model assigns no subsystems; reactions are grouped by the KEGG pathway of their KEGG reaction, so a group may be only a fragment of its pathway. Arrows are two-way because the pipeline did not curate directions.

reaction | equation | compartment | EC | gene rule | PMID
MNXR5342_i: L-Valine:pyruvate aminotransferase | 3-methyl-2-oxobutanoate + L-alanine zwitterion ⇌ L-valine zwitterion + pyruvate | intracellular | 2.6.1.66 | RPK_03160 | -
MNXR32586_i: L-Valine:2-oxoglutarate aminotransferase | 3-methyl-2-oxobutanoate + L-glutamate ⇌ L-valine zwitterion + 2-oxoglutarate | intracellular | 2.6.1.42, 2.6.1.6 | RPK_03160 | -
MNXR31743_i: L-Isoleucine:2-oxoglutarate aminotransferase | 2-oxoglutarate + L-isoleucine zwitterion ⇌ (S)-3-methyl-2-oxovalerate + L-glutamate | intracellular | 2.6.1.42, 2.6.1.67 | RPK_03160 | -
MNXR14982_i: L-Isoleucine:NAD+ oxidoreductase(deaminating) | H2O + L-isoleucine zwitterion + NAD(+) ⇌ H(+) + NADH(2-) + NH4(+) + (S)-3-methyl-2-oxovalerate | intracellular | 1.4.1.9 | RPK_03160 | -
MNXR5732_i: L-leucine:NAD+ oxidoreductase (deaminating) | H(+) + NADH(2-) + NH4(+) + 4-methyl-2-oxopentanoate ⇌ L-leucine zwitterion + H2O + NAD(+) | intracellular | 1.4.1.9 | RPK_03160 | -
MNXR31792_i: L-Leucine:2-oxoglutarate aminotransferase | 4-methyl-2-oxopentanoate + L-glutamate ⇌ L-leucine zwitterion + 2-oxoglutarate | intracellular | 2.6.1.42, 2.6.1.6, 2.6.1.67 | RPK_03160 | -
MNXR14818_i: L-Valine:NAD+ oxidoreductase(deaminating) | H(+) + NADH(2-) + NH4(+) + 3-methyl-2-oxobutanoate ⇌ L-valine zwitterion + H2O + NAD(+) | intracellular | 1.4.1.23, 1.4.1.9 | RPK_03160 | -
MNXR5058_i: L-threonine ammonia-lyase (2-oxobutanoate-forming) | NH4(+) + 2-oxobutanoate ⇌ L-threonine zwitterion | intracellular | 4.3.1.19 | RPK_02955 | -

Genes: RPK_02955, RPK_03160